265669.9 (emmamglass/PATHGENN): Limonene and pinene degradation
Organism: Listeria monocytogenes serotype 4b str. F2365
6 reactions and 5 genes.
The model file names no subsystems; reactions are grouped by the subsystem or pathway that their identifiers have in BiGG, VMH, KEGG or MetaCyc, so a group may be only a fragment of its pathway.
Identifiers like lmoi:VV02_16325 are KEGG genes, often of other species, which seem to stand in for this genome's matching genes.

1. 4-isopropenyl-7-methyloxepan-2-one lactonohydrolase, EC 3.1.1.83
   (4S,7R)-4-Isopropenyl-7-methyl-2-oxo-oxepanone + H2O -> (3S)-6-Hydroxy-3-isopropenyl-heptanoate + H+  (cytosol)
   Genes: lmoi:VV02_16325 or dsu:Dsui_1821 or brc:BCCGELA001_30945

2. limonene,NADPH:oxygen oxidoreductase, EC 1.14.13.107
   (+)-Limonene + NADPH + O2 + H+ -> Limonene oxide + H2O + NADP  (cytosol)
   Genes: mthn:4412656_02907

3. (S)-limonene,NADH:oxygen oxidoreductase, EC 1.14.13.107
   Limonene + NADH + O2 + H+ -> (4S)-Limonene-1,2-epoxide + H2O + NAD  (cytosol)
   Genes: mthn:4412656_02907

4. Limonene 1,2-Monooxygenase, EC 1.14.13.107
   NADH + O2 + H+ + (+)-Limonene -> H2O + NAD + Limonene oxide  (cytosol)
   Genes: mthn:4412656_02907

5. (S)-limonene,NADPH:oxygen oxidoreductase, EC 1.14.13.107
   NADPH + O2 + H+ + Limonene -> H2O + NADP + (4S)-Limonene-1,2-epoxide  (cytosol)
   Genes: mthn:4412656_02907

6. Perillyl-alcohol:NAD+ oxidoreductase, EC 1.1.1.144
   Perillyl alcohol + NAD <-> Perillaldehyde + NADH + H+  (cytosol)
   Genes: ag:AAC25032